SRR9274669.asm1 (Gibbons-Lab/2021_microbiome_course_data): Starch and sucrose metabolism
Organism: an organism or community that the file does not name
5 reactions and 7 genes.
The model file names no subsystems; reactions are grouped by the subsystem or pathway that their identifiers have in BiGG, VMH, KEGG or MetaCyc, so a group may be only a fragment of its pathway.

1. Beta-glucosidase, EC 3.2.1.21, 3.2.1.74
   Cellobiose + H2O <=> 2 D-Glucose  (cytosol)
   Genes: k141_121_31 or k141_261_8
   KEGG R00306, R06104; MetaNetX MNXR96241

2. Maltose 6  phosphate glucosidase, EC 3.2.1.122
   H2O + Maltose 6'-phosphate <=> D-Glucose 6-phosphate + D-Glucose  (cytosol)
   Rhea 20421, 20422; KEGG R00838, R06115; MetaNetX MNXR101336

3. Beta-glucoside kinase
   ATP + Cellobiose + H2O => ADP + D-Glucose 6-phosphate + D-Glucose + H+  (cytosol)
   Genes: k141_41_49
   MetaNetX MNXR96243

4. Alpha glucosidase, EC 3.2.1.20
   H2O + Maltose => 2 D-Glucose  (cytosol)
   Genes: k141_132_13 or k141_247_39 or k141_247_45
   KEGG R00028; MetaNetX MNXR101350

5. PGMT_2
   Beta D Glucose 1 phosphate => D-Glucose 6-phosphate  (cytosol)
   Genes: k141_44_9